Porphyrin and chlorophyll metabolism in Brachyspira aalborgi
Subsystem of 29522.32 (emmamglass/ProbioticsAndWomensHealth), a genome-scale metabolic model of Brachyspira aalborgi. It holds 10 reactions and 15 genes.
The model file names no subsystems; reactions are grouped by the subsystem or pathway that their identifiers have in BiGG, VMH, KEGG or MetaCyc, so a group may be only a fragment of its pathway.
The model names genes by KEGG entries, such as nah:F5544_08375. These are probably homologs, not this organism's own genes.

1. (S)-4-Amino-5-oxopentanoate 4,5-aminomutase (rxn38136_c), EC 5.4.3.8
   L-Glutamate1-semialdehyde <=> 5-Aminolevulinate  (cytosol)
   Genes: nah:F5544_08375 or tee:Tel_08575

2. Adenosylcobinamide-Phosphate Synthase (rxn24142_c), EC 6.3.1.10
   (R)-1-Aminopropan-2-yl phosphate + Adenosylcobyric acid + ATP <=> Adenosyl cobinamide phosphate + ADP + Phosphate + H+  (cytosol)
   Genes: thv:ADU37_CDS17790 or brm:Bmur_1823

3. adenosylcobyric acid:(R)-1-aminopropan-2-ol ligase (ADP-forming) (rxn05054_c), EC 6.3.1.10
   1-Aminopropan-2-ol + ATP + Adenosylcobyric acid <=> Adenosyl cobinamide + ADP + Phosphate + H+  (cytosol)
   Genes: thv:ADU37_CDS17790 or brm:Bmur_1823

4. Anaerobic Cobalt Chelatase (rxn37661_c), EC 4.99.1.3
   Co2+ + Sirohydrochlorin <=> Cobalt-precorrin 2 + 2 H+  (cytosol)
   Genes: kal:KALB_1452

5. Coproporphyrinogen-Iii:S-Adenosyl-L-Methionine Oxidoreductase(Decarboxylating) (rxn32318_c), EC 1.3.98.3, 1.3.99.22
   CoproporphyrinogenIII + 2 S-Adenosyl-L-methionine <=> ProtoporphyrinogenIX + 2 5'-Deoxyadenosine + 2 CO2 + 2 L-Methionine  (cytosol)
   Genes: bpo:BP951000_0644 or clt:CM240_1483

6. CobT (rxn38087_c), EC 2.4.2.21
   Dimethylbenzimidazole + Nicotinate ribonucleotide <=> H+ + Niacin + alpha-Ribazole 5'-phosphate  (cytosol)
   Genes: bpsa:BBU_1201

7. alpha-ribazole 5-phosphate phosphatase (rxn03150_c), EC 3.1.3.73
   alpha-Ribazole 5'-phosphate + H2O => alpha-Ribazole + Phosphate  (cytosol)
   Genes: kre:GWK63_00375 or bip:Bint_0500

8. Ferroxidase, Iron Ii:Oxygen Oxidoreductase (rxn31826_c), EC 1.16.3.1
   4 Fe2+ + O2 + 4 H+ <=> 4 fe3 + 2 H2O  (cytosol)
   Genes: gau:GAU_3352

9. S-Adenosyl-L-Methionine:Cobalt-Precorrin-5B (C1)-Methyltransferase (rxn07587_c), EC 2.1.1.195
   Cobalt-precorrin 5B + S-Adenosyl-L-methionine <=> Cobalt-precorrin 6 + S-Adenosyl-homocysteine + H+  (cytosol)
   Genes: pth:PTH_0951 or fpa:FPR_29210

10. Magnesium-protoporphyrin IX chelatase (rxn38539_c), EC 6.6.1.1
   Mg + Protoporphyrin + H2O + ATP <=> Mg-protoporphyrin IX + ADP + Phosphate + 3 H+  (cytosol)
   Genes: mka:MK0192 or abri:DFR85_08545

Genes: kre:GWK63_00375, bip:Bint_0500, nah:F5544_08375, tee:Tel_08575, thv:ADU37_CDS17790, brm:Bmur_1823, kal:KALB_1452, bpo:BP951000_0644, clt:CM240_1483, bpsa:BBU_1201, gau:GAU_3352, pth:PTH_0951, fpa:FPR_29210, mka:MK0192, abri:DFR85_08545